Porphyrin and chlorophyll metabolism in Lactobacillus sp. HMSC064F12
Subsystem of Lactobacillus sp. HMSC064F12 (Tjmoutinho/Lactobacillus), a genome-scale metabolic model of Lactobacillus sp. HMSC064F12. It holds 14 reactions and 3 genes.
The model file names no subsystems; reactions are grouped by the subsystem or pathway that their identifiers have in BiGG, VMH, KEGG or MetaCyc, so a group may be only a fragment of its pathway.

1. L-Glutamate:tRNA(Glu) ligase (AMP-forming), EC 6.1.1.17, 6.1.1.24
   ATP + L-Glutamate + tRNA-Glu => PPi + AMP + H+ + L-Glutamyl-tRNA-Glu  (cytosol)
   Genes: 1715146_._3_._peg_._2963

2. Coproporphyrinogen:oxygen oxidoreductase(decarboxylating), EC 1.3.3.3
   O2 + 2 H+ + CoproporphyrinogenIII <=> 2 H2O + 2 CO2 + ProtoporphyrinogenIX  (cytosol)
   Genes: 1715146_._3_._peg_._2802

3. protoheme ferro-lyase (protoporphyrin-forming), EC 4.99.1.1
   Protoporphyrin + Fe2+ <=> Heme + 2 H+  (cytosol)
   Genes: 1715146_._3_._peg_._2234

4. Protoporphyrinogen-IX:oxygen oxidoreductase, EC 1.3.3.4
   6 H2O + 2 Protoporphyrin => 3 O2 + 2 ProtoporphyrinogenIX  (cytosol)

5. Nicotinate-nucleotide:dimethylbenzimidazole phospho-D-ribosyltransferase, EC 2.4.2.21
   Nicotinate ribonucleotide + Dimethylbenzimidazole => H+ + Niacin + alpha-Ribazole 5'-phosphate  (cytosol)

6. alpha-ribazole 5-phosphate phosphatase, EC 3.1.3.73
   H2O + alpha-Ribazole 5'-phosphate => Phosphate + alpha-Ribazole  (cytosol)

7. Adenosylcobalamin 5'-phosphate synthase, EC 2.7.8.26
   alpha-Ribazole + Adenosylcobinamide-GDP => H+ + GMP + Calomide  (cytosol)

8. ATP:cobinamide Cobeta-adenosyltransferase, EC 2.5.1.17
   ATP + H+ + Cobinamide => Triphosphate + Adenosyl cobinamide  (cytosol)

9. rxn04413, EC 2.7.1.156
   GTP + Adenosyl cobinamide => GDP + H+ + Adenosyl cobinamide phosphate  (cytosol)

10. Adenosyl cobinamide phosphate guanyltransferase, EC 2.7.7.62
   GTP + Adenosyl cobinamide phosphate => PPi + H+ + Adenosylcobinamide-GDP  (cytosol)

11. Uroporphyrinogen-III carboxy-lyase, EC 4.1.1.37
   4 CO2 + CoproporphyrinogenIII => 4 H+ + UroporphyrinogenIII  (cytosol)

12. S-Adenosyl-L-methionine:uroporphyrin-III C-methyltransferase, EC 2.1.1.107
   2 S-Adenosyl-L-methionine + UroporphyrinogenIII => 2 S-Adenosyl-homocysteine + H+ + Precorrin 2  (cytosol)

13. S-Adenosyl-L-methionine:uroporphyrin-III C-methyltransferase, EC 1.3.1.76
   NAD + Precorrin 2 => NADH + 2 H+ + Sirohydrochlorin  (cytosol)

14. S-Adenosyl-L-methionine:uroporphyrin-III C-methyltransferase, EC 4.99.1.4
   Sirohydrochlorin + Fe2+ => 2 H+ + Siroheme  (cytosol)